Citrate cycle (TCA cycle) in Saccharomyces cerevisiae
Subsystem of Saccharomyces cerevisiae--839.6428285154577-971.6627611556756 (SandraCastilloPriego/CarveFungi), a genome-scale metabolic model of Saccharomyces cerevisiae. It holds 10 reactions and 12 genes.
The model file names no subsystems; reactions are grouped by the subsystem or pathway that their identifiers have in BiGG, VMH, KEGG or MetaCyc, so a group may be only a fragment of its pathway.

- (S)-malate + NAD(1-) -> H+ + NADH(2-) + oxaloacetate(2-) in the cytosol. (S)-malate:NAD+ oxidoreductase (1.1.1.37|1.1.1.299), encoded by NP_014515.2 or NP_010205.1.
- (S)-malate + NAD(1-) <-> H+ + NADH(2-) + oxaloacetate(2-) in the mitochondrion. (S)-malate:NAD+ oxidoreductase (1.1.1.37|1.1.1.299), encoded by NP_012838.1.
- acetyl-CoA(4-) + H2O + oxaloacetate(2-) -> citrate(3-) + coenzyme A(4-) + H+ in the mitochondrion. acetyl-CoA:oxaloacetate C-acetyltransferase (thioester-hydrolysing) (2.3.3.1|2.3.3.3|2.3.3.16), encoded by NP_015325.1 or NP_014398.1.
- citrate(3-) <-> cis-aconitate(3-) + H2O in the mitochondrion. citrate hydro-lyase (cis-aconitate-forming) (4.2.1.3), encoded by NP_013407.1.
- cis-aconitate(3-) + H2O <-> isocitric acid in the mitochondrion. isocitrate hydro-lyase (cis-aconitate-forming) (4.2.1.3), encoded by NP_013407.1.
- isocitric acid + NAD(1-) -> 2-oxoglutarate + CO2 + NADH(2-) in the mitochondrion. isocitrate:NAD+ oxidoreductase (decarboxylating) (1.1.1.41|1.1.1.286), encoded by NP_014361.1 or NP_014779.1.
- ADP(3-) + phosphate + succinyl-CoA <-> ATP(4-) + coenzyme A(4-) + succinate(2-) in the mitochondrion. Succinate:CoA ligase (ADP-forming) (6.2.1.5), encoded by NP_011760.3.
- ATP(4-) + hydrogencarbonate + pyruvate -> ADP(3-) + H+ + oxaloacetate(2-) + phosphate in the mitochondrion. Pyruvate:carbon-dioxide ligase (ADP-forming) (6.4.1.1), no gene assigned.
- ubiquinone-6 + succinate(2-) -> fumarate(2-) + ubiquinol-6 in the mitochondrion. Complex II (1.3.5.1) (EC 1.3.5.4), encoded by NP_012774.1 or NP_012490.1.
- fumarate(2-) + H2O -> (S)-malate in the mitochondrion. (S)-malate hydro-lyase (fumarate-forming) (4.2.1.2), encoded by NP_015061.1.

Genes: NP_012838.1, NP_014361.1, NP_014779.1, NP_012774.1, NP_012490.1, NP_015325.1, NP_014398.1, NP_015061.1, NP_013407.1, NP_011760.3, NP_014515.2, NP_010205.1